Selenocompound metabolism - Brucella sp. BO3
KEGG pathway brub00450
Organism: Brucella sp. BO3 (Prokaryotes > Bacteria > Alphaproteobacteria > Brucella)
Genes are placed on KEGG's reference pathway by orthology. The organism may not use every step.
Only part of this genome's gene assignments is listed here.
Class: Metabolism > Metabolism of other amino acids

## Reactions
* L-Selenocysteine => L-Alanine + Hydrogen selenide. L-Selenocysteine + Reduced acceptor <=> Hydrogen selenide + L-Alanine + Acceptor (R03599, EC 4.4.1.16). Catalysed by cysteine desulfurase / selenocysteine lyase: sufS (GRI33_04290).
* Selenate => Adenylyl selenate. ATP + Selenate <=> Diphosphate + Adenylyl selenate (R04929, EC 2.7.7.4). Catalysed by bifunctional enzyme CysN/CysC: cysN (GRI33_00905); sulfate adenylyltransferase subunit 2: cysD (GRI33_00900).
* Selenohomocysteine => L-Selenomethionine. Selenohomocysteine + 5-Methyltetrahydropteroyltri-L-glutamate <=> L-Selenomethionine + Tetrahydropteroyltri-L-glutamate (R09365, EC 2.1.1.13). Catalysed by 5-methyltetrahydrofolate--homocysteine methyltransferase: metH (GRI33_00885).
* Selenite => Hydrogen selenide. Hydrogen selenide + 3 NADP+ + 3 H2O <=> Selenite + 3 NADPH + 5 H+ (R03596, EC 1.8.1.9). Catalysed by thioredoxin reductase (NADPH): trxB (GRI33_07230).
* Methylselenic acid => Methaneselenol. 2 NADPH + 2 H+ + Methylselenic acid <=> 2 NADP+ + 2 H2O + Methaneselenol (R09372, EC 1.8.1.9). Catalysed by thioredoxin reductase (NADPH): trxB.
